Path2Models BMID000000141144: Chloroalkane and chloroalkene degradation
Organism: Pseudomonas fluorescens (strain Pf0-1)
9 reactions and 12 genes.
The model assigns no subsystems; reactions are grouped by the KEGG pathway of their KEGG reaction, so a group may be only a fragment of its pathway. Arrows are two-way because the pipeline did not curate directions.

reaction | equation | compartment | EC | gene rule | PMID
MNXR15975_i: R05237 | H2O + trans-3-Chloroallyl aldehyde <-> 2 H(+) + 3-chloroacrylate | intracellular | 1.2.1.3 | Pfl01_0550 or Pfl01_0828 or Pfl01_2261 or Pfl01_4989 | -
MNXR59811_i: R05238 | H2O + cis-3-Chloroallyl aldehyde <-> 2 H(+) + cis-3-Chloroacrylic acid | intracellular | 1.2.1.3 | Pfl01_0550 or Pfl01_0828 or Pfl01_2261 or Pfl01_4989 | -
MNXR18639_i: R09157 | 2 H2O + trichloroacetate <-> 4 H(+) + oxalate(2-) + 3 Cl(-) | intracellular | 3.8.1.- | Pfl01_4080 | -
MNXR9912_i: Chloroacetic acid halidohydrolase | H(+) + glycolate + Cl(-) <-> chloroacetate + H2O | intracellular | 3.8.1.10, 3.8.1.2, 3.8.1.3, 3.8.1.9 | Pfl01_3922 or Pfl01_3802 or MetaCyc_GJBD_3854_MONOMER | -
MNXR16009_i: Chloroacetaldehyde:NAD+ oxidoreductase | 2 H(+) + NADH(2-) + chloroacetate <-> chloroacetaldehyde + H2O + NAD(+) | intracellular | 1.2.1.-, 1.2.1.3 | Pfl01_0550 or Pfl01_0828 or Pfl01_2261 or Pfl01_4989 | -
MNXR16035_i: R05351 | H(+) + NADH(2-) + acetyl-CoA(4-) <-> CoA + oxirane + NAD(+) | intracellular | 1.1.1.- | Pfl01_0704 | -
MNXR15972_i: trans-3-Chloro-2-propene-1-ol:NAD+ oxidoreductase | H(+) + NADH(2-) + trans-3-Chloroallyl aldehyde <-> 3-chloroprop-2-en-1-ol + NAD(+) | intracellular | 1.1.1.1 | Pfl01_1125 or Pfl01_1311 | -
MNXR15973_i: cis-3-chloro-2-propene-1-ol:NAD+ oxidoreductase | H(+) + NADH(2-) + cis-3-Chloroallyl aldehyde <-> cis-3-chloroprop-2-en-1-ol + NAD(+) | intracellular | 1.1.1.1 | Pfl01_1125 or Pfl01_1311 | -
MNXR651_i: Formaldehyde:NAD+ oxidoreductase | H2O + formaldehyde + NAD(+) <-> 2 H(+) + NADH(2-) + formate | intracellular | 1.2.1.22, 1.2.1.24, 1.2.1.3, 1.2.1.32, 1.2.1.46, 1.5.1.12 | Pfl01_5202 | -

Genes: Pfl01_3922, Pfl01_3802, MetaCyc_GJBD_3854_MONOMER, Pfl01_0704, Pfl01_1125, Pfl01_1311, Pfl01_0550, Pfl01_0828, Pfl01_2261, Pfl01_4989, Pfl01_5202, Pfl01_4080